Valine, leucine, and isoleucine metabolism in Corynebacterium jeddahense JCB
Subsystem of EMBL GEMs Corynebacterium jeddahense JCB, a genome-scale metabolic model of Corynebacterium jeddahense JCB. It holds 14 reactions and 10 genes.
The model file names no subsystems; reactions are grouped by the subsystem or pathway that their identifiers have in BiGG, VMH, KEGG or MetaCyc, so a group may be only a fragment of its pathway.

1. Acetolactate synthase (ACLS), EC 2.2.1.6
   H+ + 2 Pyruvate → (S)-2-Acetolactate + CO2  (cytosol)
   Genes: WP_042407739.1 and WP_042407742.1

2. Dihydroxy-acid dehydratase (2,3-dihydroxy-3-methylbutanoate) (DHAD1), EC 4.2.1.9
   (R)-2,3-Dihydroxy-3-methylbutanoate → 3-Methyl-2-oxobutanoate + H2O  (cytosol)
   Genes: WP_042407750.1

3. 2-isopropylmalate synthase (IPPS), EC 2.3.3.13
   3-Methyl-2-oxobutanoate + Acetyl-CoA + H2O → 3-Carboxy-3-hydroxy-4-methylpentanoate + Coenzyme A + H+  (cytosol)
   Genes: WP_042409744.1

4. 2-isopropylmalate hydratase (IPPMIb), EC 4.2.1.33
   2-Isopropylmaleate + H2O ⇌ 3-Carboxy-3-hydroxy-4-methylpentanoate  (cytosol)
   Genes: WP_042408759.1 and WP_042408763.1

5. Valine transaminase (VALTA), EC 2.6.1.6
   2-Oxoglutarate + L-Valine ⇌ 3-Methyl-2-oxobutanoate + L-Glutamate  (cytosol)
   Genes: WP_042405611.1

6. Isoleucine transaminase (ILETA), EC 2.6.1.42
   2-Oxoglutarate + L-Isoleucine ⇌ (S)-3-Methyl-2-oxopentanoate + L-Glutamate  (cytosol)
   Genes: WP_042405611.1

7. Leucine transaminase (LEUTA), EC 2.6.1.67
   2-Oxoglutarate + L-Leucine ⇌ 4-Methyl-2-oxopentanoate + L-Glutamate  (cytosol)
   Genes: WP_042405611.1

8. 3-isopropylmalate dehydrogenase (IPMD), EC 1.1.1.85
   3-Carboxy-2-hydroxy-4-methylpentanoate + Nicotinamide adenine dinucleotide → 3-Carboxy-4-methyl-2-oxopentanoate + H+ + Nicotinamide adenine dinucleotide - reduced  (cytosol)
   Genes: WP_042406645.1

9. 2-Oxo-4-methyl-3-carboxypentanoate decarboxylation (OMCDC), EC 1.1.1.85
   3-Carboxy-4-methyl-2-oxopentanoate + H+ → 4-Methyl-2-oxopentanoate + CO2  (cytosol)
   Genes: none (spontaneous)

10. 3-isopropylmalate dehydratase (IPPMIa), EC 4.2.1.33
   3-Carboxy-2-hydroxy-4-methylpentanoate ⇌ 2-Isopropylmaleate + H2O  (cytosol)
   Genes: WP_042408759.1 and WP_042408763.1

11. L-threonine deaminase (THRD_L), EC 4.3.1.19
   L-Threonine → 2-Oxobutanoate + Ammonium  (cytosol)
   Genes: WP_042405010.1

12. 2-aceto-2-hydroxybutanoate synthase (ACHBS), EC 2.2.1.6
   2-Oxobutanoate + H+ + Pyruvate → (S)-2-Aceto-2-hydroxybutanoate + CO2  (cytosol)

13. Ketol-acid reductoisomerase (2-Acetolactate) (KARA2), EC 1.1.1.86
   (S)-2-Aceto-2-hydroxybutanoate + H+ + Nicotinamide adenine dinucleotide phosphate - reduced ⇌ (R)-2,3-Dihydroxy-3-methylpentanoate + Nicotinamide adenine dinucleotide phosphate  (cytosol)
   Genes: WP_042407758.1

14. Dihydroxy-acid dehydratase (2,3-dihydroxy-3-methylpentanoate) (DHAD2), EC 4.2.1.9
   (R)-2,3-Dihydroxy-3-methylpentanoate → (S)-3-Methyl-2-oxopentanoate + H2O  (cytosol)
   Genes: WP_042407750.1